One subsystem of iLB1025_tmp (combogenomics/SyntheticMicrobialLoop), a genome-scale metabolic model of an organism or community that the file does not name: 19 reactions and 17 genes.
The model file names no subsystems; reactions are grouped by the subsystem or pathway that their identifiers have in BiGG, VMH, KEGG or MetaCyc, so a group may be only a fragment of its pathway.

1. Homogentisate solanesyltransferase
   H+ + Homogentisate + All-trans-Nonaprenyl diphosphate → 2-Methyl-6-solanyl-1,4-benzoquinol + CO2 + Diphosphate  (chloroplast)
   Genes: 305399

2. Homogentisate phytyltransferase, EC 2.5.1.115
   H+ + Homogentisate + Phytyl diphosphate → 2-Methyl-6-phytylquinol + CO2 + Diphosphate  (chloroplast)
   Genes: 306545

3. Hydroxybenzoate Nonaprenyltransferase
   4-Hydroxybenzoate + All-trans-Nonaprenyl diphosphate → 3-Nonaprenyl-4-hydroxybenzoate + Diphosphate  (mitochondrion)
   Genes: 301887 and 306770 and 311802 and 302259

4. Hydroxylation of 3-nonaaprenyl-4-hydroxybenzoate (NADH)
   3-Nonaprenyl-4-hydroxybenzoate + H+ + NADH + Oxygen → 3-Nonaprenyl-4,5-dihydroxybenzoate + H2O + NAD+  (mitochondrion)

5. Dihydroxynonaprenylbenzoate methyltransferase
   3-Nonaprenyl-4,5-dihydroxybenzoate + S-Adenosyl-L-methionine → S-Adenosyl-L-homocysteine + H+ + 3-nonaprenyl-4-hydroxy-5-methoxybenzoate  (mitochondrion)
   Genes: 303354 and 306770 and 311802 and 302259

6. 3-Nonaprenyl-4-hydroxy-5-methoxybenzoate decarboxylation
   H+ + 3-nonaprenyl-4-hydroxy-5-methoxybenzoate → 2-nonaprenyl-6-methoxyphenol + CO2  (mitochondrion)

7. Ubiquinone biosynthesis monooxgenase COQ6
   2-nonaprenyl-6-methoxyphenol + Oxygen → 2-nonaprenyl-6-methoxy-1,4-benzoquinone + H2O  (mitochondrion)
   Genes: 307267 and 306770 and 311802 and 302259

8. 2-methoxy-6-nonaprenyl-1,4-benzoquinol methylase
   2-nonaprenyl-6-methoxy-1,4-benzoquinone + S-Adenosyl-L-methionine → S-Adenosyl-L-homocysteine + H+ + 2-nonaprenyl-3-methyl-6-methoxy-1,4-benzoquinone  (mitochondrion)
   Genes: 302281 and 306770 and 311802 and 302259

9. Ubiquinone biosynthesis COQ7
   H+ + 2-nonaprenyl-3-methyl-6-methoxy-1,4-benzoquinone + NADPH + Oxygen → 2-Decaprenyl-3-methyl-5-hydroxy-6-methoxy-1,4-benzoquinone + H2O + NADP+  (mitochondrion)
   Genes: 309134 and 306770 and 311802 and 302259

10. Ubiquinone biosynthesis methyltransferase COQ3
   2-Decaprenyl-3-methyl-5-hydroxy-6-methoxy-1,4-benzoquinone + S-Adenosyl-L-methionine → S-Adenosyl-L-homocysteine + H+ + Ubiquinone-9  (mitochondrion)
   Genes: 303354 and 306770 and 311802 and 302259

11. Hydroxylation of 3-nonaaprenyl-4-hydroxybenzoate (NADP)
   3-Nonaprenyl-4-hydroxybenzoate + H+ + NADPH + Oxygen → 3-Nonaprenyl-4,5-dihydroxybenzoate + H2O + NADP+  (mitochondrion)

12. Fecosterol synthesis
   3 H+ + 4alpha-Methylfecosterol + 3 NADPH + 3 Oxygen → CO2 + Fecosterol + 4 H2O + 3 NADP+  (cytoplasm)
   Genes: 311676 and 302687 and 303850

13. Isochorismate synthase, EC 5.4.4.2
   Chorismate ⇌ Isochorismate  (chloroplast)
   Genes: 307790

14. 2-succinyl-5-enolpyruvyl-6-hydroxy-3-cyclohexene-1-carboxylate synthase, EC 2.2.1.9
   2-Oxoglutarate + H+ + Isochorismate → CO2 + 2-Succinyl-5-enolpyruvyl-6-hydroxy-3-cyclohexene-1-carboxylate  (chloroplast)
   Genes: 307790

15. 2-succinyl-6-hydroxy-2,4-cyclohexadiene-1-carboxylate synthase
   2-Succinyl-5-enolpyruvyl-6-hydroxy-3-cyclohexene-1-carboxylate → 2-Succinyl-6-hydroxy-2,4-cyclohexadiene-1-carboxylate + Pyruvate  (chloroplast)
   Genes: Phatr_11048

16. O-succinylbenzoate synthase, EC 4.2.1.113
   2-Succinyl-6-hydroxy-2,4-cyclohexadiene-1-carboxylate → H2O + O-Succinylbenzoate  (chloroplast)
   Genes: Phatr_11048

17. O-succinylbenzoate-CoA ligase, EC 6.2.1.26
   ATP + CoA + O-Succinylbenzoate → AMP + Diphosphate + O-Succinylbenzoyl-CoA  (peroxisome)
   Genes: 302010

18. O-succinylbenzoate-CoA dehydratase
   H+ + O-Succinylbenzoyl-CoA → 1,4-Dihydroxy-2-naphthoyl-CoA + H2O  (peroxisome)
   Genes: 306147

19. 1,4-dihydroxy-2-naphthoyl-CoA hydrolase, EC 4.1.3.36
   1,4-Dihydroxy-2-naphthoyl-CoA + H2O → CoA + 1,4-Dihydroxy-2-naphthoate + H+  (peroxisome)

Subsystem: Biosynthesis of steroids: Ubiquinone/Terpenoid-quinone biosynthesis